Fatty acid elongation in Cutibacterium acnes SK137
Subsystem of 553199.9 (emmamglass/PATHGENN), a genome-scale metabolic model of Cutibacterium acnes SK137. It holds 7 reactions and 2 genes.
The model file names no subsystems; reactions are grouped by the subsystem or pathway that their identifiers have in BiGG, VMH, KEGG or MetaCyc, so a group may be only a fragment of its pathway.
Identifiers like pak:HMPREF0675_4955 are KEGG genes, often of other species, which seem to stand in for this genome's matching genes.

1. Enoyl-Coa Hydratase (C8:0) (rxn34729_c), EC 4.2.1.17, 4.2.1.74
   (S)-Hydroxyoctanoyl-CoA ⇌ (2E)-Octenoyl-CoA + H2O  (cytosol)
   Genes: pak:HMPREF0675_4955 or dex:HWD60_13890

2. Enoyl-Coa Hydratase (C6:0) (rxn34728_c), EC 4.2.1.-, 4.2.1.17, 4.2.1.74
   (S)-Hydroxyhexanoyl-CoA ⇌ H2O + (2E)-Hexenoyl-CoA  (cytosol)
   Genes: pak:HMPREF0675_4955 or dex:HWD60_13890

3. Enoyl-Coa Hydratase (C14:0) (rxn34732_c), EC 4.2.1.17, 4.2.1.74
   (S)-3-Hydroxytetradecanoyl-CoA ⇌ (2E)-Tetradecenoyl-CoA + H2O  (cytosol)
   Genes: pak:HMPREF0675_4955 or dex:HWD60_13890

4. Enoyl-Coa Hydratase (C12:0) (rxn34731_c), EC 4.2.1.17, 4.2.1.74
   (S)-3-Hydroxydodecanoyl-CoA ⇌ (2E)-Dodecenoyl-CoA + H2O  (cytosol)
   Genes: pak:HMPREF0675_4955 or dex:HWD60_13890

5. Enoyl-Coa Hydratase (C10:0) (rxn34730_c), EC 4.2.1.17, 4.2.1.74
   (S)-Hydroxydecanoyl-CoA ⇌ (2E)-Decenoyl-CoA + H2O  (cytosol)
   Genes: pak:HMPREF0675_4955 or dex:HWD60_13890

6. Enoyl-Coa Hydratase (C16:0) (rxn34733_c), EC 4.2.1.17, 4.2.1.74
   (S)-3-Hydroxyhexadecanoyl-CoA ⇌ (2E)-Hexadecenoyl-CoA + H2O  (cytosol)
   Genes: pak:HMPREF0675_4955 or dex:HWD60_13890

7. (3S)-3-Hydroxyacyl-CoA hydro-lyase (rxn06216_c), EC 4.2.1.-, 4.2.1.134, 4.2.1.17
   (S)-3-Hydroxyacyl-CoA ⇌ trans-2-Enoyl-CoA + H2O  (cytosol)
   Genes: dex:HWD60_13890